Pathway: Biosynthesis of cofactors - Opisthorchis viverrini (Southeast Asian liver fluke)
KEGG pathway ovi01240
Organism: Opisthorchis viverrini (Southeast Asian liver fluke) (Eukaryotes > Animals > other Protostomes > Flatworms)
Genes are placed on KEGG's reference pathway by orthology. The organism may not use every step.
Only part of this genome's gene assignments is listed here.
Class: Pathway map

## Heme biosynthesis, animals and fungi, glycine => heme (module M00868, complete in this genome)
1) Glycine => 5-Aminolevulinate. Succinyl-CoA + Glycine <=> 5-Aminolevulinate + CoA + CO2 (R00830, EC 2.3.1.37). Catalysed by 5-aminolevulinate synthase: T265_02686.
2) 5-Aminolevulinate => Porphobilinogen. 2 5-Aminolevulinate <=> Porphobilinogen + 2 H2O (R00036, EC 4.2.1.24). Catalysed by porphobilinogen synthase: T265_14007.
3) Porphobilinogen => Hydroxymethylbilane. 4 Porphobilinogen + H2O <=> Hydroxymethylbilane + 4 Ammonia (R00084, EC 2.5.1.61). Catalysed by hydroxymethylbilane synthase: T265_13160.
4) Hydroxymethylbilane => Uroporphyrinogen III. Hydroxymethylbilane <=> Uroporphyrinogen III + H2O (R03165, EC 4.2.1.75). Catalysed by uroporphyrinogen-III synthase: T265_12574.
5) Uroporphyrinogen III => Coproporphyrinogen III. Uroporphyrinogen III <=> Coproporphyrinogen III + 4 CO2 (R03197, EC 4.1.1.37). Catalysed by uroporphyrinogen decarboxylase: T265_01839.
6) Coproporphyrinogen III => Protoporphyrinogen IX. Coproporphyrinogen III + Oxygen <=> Protoporphyrinogen IX + 2 CO2 + 2 H2O (R03220, EC 1.3.3.3). Catalysed by coproporphyrinogen III oxidase: T265_14894.
7) Protoporphyrinogen IX => Protoporphyrin. Protoporphyrinogen IX + 3 Oxygen <=> Protoporphyrin + 3 Hydrogen peroxide (R03222, EC 1.3.3.4). Catalysed by protoporphyrinogen/coproporphyrinogen III oxidase: T265_01565.
8) Protoporphyrin => Heme. Protoporphyrin + Fe2+ <=> Heme + 2 H+ (R00310, EC 4.98.1.1). Catalysed by protoporphyrin/coproporphyrin ferrochelatase: T265_11985.

## Adenine ribonucleotide biosynthesis, IMP => ADP,ATP (module M00049, complete in this genome)
1) IMP => N6-(1,2-Dicarboxyethyl)-AMP. GTP + IMP + L-Aspartate <=> GDP + Orthophosphate + N6-(1,2-Dicarboxyethyl)-AMP (R01135, EC 6.3.4.4). Catalysed by adenylosuccinate synthase: T265_04137.
2) N6-(1,2-Dicarboxyethyl)-AMP => AMP. N6-(1,2-Dicarboxyethyl)-AMP <=> Fumarate + AMP (R01083, EC 4.3.2.2). Catalysed by adenylosuccinate lyase: T265_05566.
3) AMP => ADP. ATP + AMP <=> 2 ADP (R00127, EC 2.7.4.3). Catalysed by adenylate kinase: T265_00194, T265_01857, T265_05508, T265_08007, T265_10351, T265_13835; adenylate kinase: T265_12447; adenylate/nucleoside-diphosphate kinase: T265_01856, T265_03321. Alternatively: Nucleoside triphosphate + AMP <=> NDP + ADP (R00333, EC 2.7.4.10). Catalysed by nucleoside-triphosphate--adenylate kinase: T265_12501.
4) ADP => ATP. ATP + NDP <=> ADP + Nucleoside triphosphate (R00331, EC 2.7.4.6). Catalysed by nucleoside-diphosphate kinase: T265_01682, T265_06370; adenylate/nucleoside-diphosphate kinase: T265_01856, T265_03321.

## Pyrimidine ribonucleotide biosynthesis, UMP => UDP/UTP,CDP/CTP (module M00052, complete in this genome)
1) UMP <=> UDP. ATP + UMP <=> ADP + UDP (R00158, EC 2.7.4.14). Catalysed by UMP-CMP kinase: T265_11361.
2) UDP <=> UTP. ATP + UDP <=> ADP + UTP (R00156, EC 2.7.4.6). Catalysed by nucleoside-diphosphate kinase: T265_01682, T265_06370; adenylate/nucleoside-diphosphate kinase: T265_01856, T265_03321.
3) UTP => CTP. ATP + UTP + Ammonia <=> ADP + Orthophosphate + CTP (R00571, EC 6.3.4.2). Catalysed by CTP synthase: T265_00292. Alternatively: ATP + UTP + L-Glutamine + H2O <=> ADP + Orthophosphate + CTP + L-Glutamate (R00573, EC 6.3.4.2). Catalysed by CTP synthase: T265_00292.
4) CTP <=> CDP. ATP + CDP <=> ADP + CTP (R00570, EC 2.7.4.6). Catalysed by nucleoside-diphosphate kinase: T265_01682, T265_06370; adenylate/nucleoside-diphosphate kinase: T265_01856, T265_03321.

## Lipoic acid biosynthesis, eukaryotes, octanoyl-ACP => dihydrolipoyl-H (module M00882, complete in this genome)
1) Octanoyl-[acp] => [Glycine cleavage system H]-N6-octanoyl-L-lysine. Octanoyl-[acp] + Glycine cleavage system H <=> [Glycine cleavage system H]-N6-octanoyl-L-lysine + Acyl-carrier protein (R12428, EC 2.3.1.181). Catalysed by lipoyl(octanoyl) transferase 2: T265_06648.
2) [Glycine cleavage system H]-N6-octanoyl-L-lysine => Dihydrolipoylprotein. [Glycine cleavage system H]-N6-octanoyl-L-lysine + [Fe-S] cluster scaffold protein carrying a [4Fe-4S]2+ cluster + 2 S-Adenosyl-L-methionine + 2 Reduced [2Fe-2S] ferredoxin + 8 H+ <=> Dihydrolipoylprotein + [Fe-S] cluster scaffold protein + 2 Hydrogen sulfide + 4 Fe2+ + 2 L-Methionine + 2 5'-Deoxyadenosine + 2 Oxidized [2Fe-2S] ferredoxin (R12424, EC 2.8.1.8). Catalysed by lipoyl synthase: T265_00618.

## Heme biosynthesis, bacteria, glutamyl-tRNA => coproporphyrin III => heme (module M00926, partly present)
1) L-Glutamyl-tRNA(Glu) => (S)-4-Amino-5-oxopentanoate. Reaction R04109.
2) (S)-4-Amino-5-oxopentanoate => 5-Aminolevulinate. Reaction R02272.
3) 5-Aminolevulinate => Porphobilinogen. Reaction R00036 (T265_14007), as in step 2 of module M00868.
4) Porphobilinogen => Hydroxymethylbilane. Reaction R00084 (T265_13160), as in step 3 of module M00868.
5) Hydroxymethylbilane => Uroporphyrinogen III. Reaction R03165 (T265_12574), as in step 4 of module M00868.
6) Uroporphyrinogen III => Coproporphyrinogen III. Reaction R03197 (T265_01839), as in step 5 of module M00868.
7) Coproporphyrinogen III => Coproporphyrin III. Coproporphyrinogen III + 3 Oxygen <=> Coproporphyrin III + 3 Hydrogen peroxide (R04178, EC 1.3.3.15). Catalysed by protoporphyrinogen/coproporphyrinogen III oxidase: T265_01565.
8) Coproporphyrin III => Fe-coproporphyrin III. Fe-coproporphyrin III + 2 H+ <=> Coproporphyrin III + Fe2+ (R11329, EC 4.99.1.9). Catalysed by protoporphyrin/coproporphyrin ferrochelatase: T265_11985.
9) Fe-coproporphyrin III => Heme. Reaction R11522.

## NAD biosynthesis, tryptophan => quinolinate => NAD (module M00912, partly present)
1) L-Tryptophan => L-Formylkynurenine. L-Tryptophan + Oxygen <=> L-Formylkynurenine (R00678, EC 1.13.11.52). Catalysed by indoleamine 2,3-dioxygenase: T265_07231.
2) L-Formylkynurenine => L-Kynurenine. L-Formylkynurenine + H2O <=> Formate + L-Kynurenine (R01959, EC 3.5.1.9). Catalysed by arylformamidase: T265_14813.
3) L-Kynurenine => 3-Hydroxy-L-kynurenine. Reaction R01960.
4) 3-Hydroxy-L-kynurenine => 3-Hydroxyanthranilate. 3-Hydroxy-L-kynurenine + H2O <=> 3-Hydroxyanthranilate + L-Alanine (R02668, EC 3.7.1.3). Catalysed by kynureninase: T265_04927.
5) 3-Hydroxyanthranilate => 2-Amino-3-carboxymuconate semialdehyde. Reaction R02665.
6) 2-Amino-3-carboxymuconate semialdehyde => Quinolinate. Quinolinate + H2O <=> 2-Amino-3-carboxymuconate semialdehyde (R04293). Non-enzymatic.
7) Quinolinate => Nicotinate D-ribonucleotide. Reaction R03348.
8) Nicotinate D-ribonucleotide => Deamino-NAD+. ATP + Nicotinate D-ribonucleotide <=> Diphosphate + Deamino-NAD+ (R03005, EC 2.7.7.1, 2.7.7.18). Catalysed by nicotinamide mononucleotide adenylyltransferase: T265_01123.
9) Deamino-NAD+ => NAD+. ATP + Deamino-NAD+ + L-Glutamine + H2O <=> AMP + Diphosphate + NAD+ + L-Glutamate (R00257, EC 6.3.5.1). Catalysed by NAD+ synthase (glutamine-hydrolysing): T265_00541.

## Glutathione biosynthesis, glutamate => glutathione (module M00118, partly present)
1) L-Glutamate => gamma-L-Glutamyl-L-cysteine. ATP + L-Glutamate + L-Cysteine <=> ADP + Orthophosphate + gamma-L-Glutamyl-L-cysteine (R00894, EC 6.3.2.2). Catalysed by glutamate---cysteine ligase catalytic subunit: T265_00014.
2) gamma-L-Glutamyl-L-cysteine => Glutathione. ATP + gamma-L-Glutamyl-L-cysteine + Glycine <=> ADP + Orthophosphate + Glutathione (R00497, EC 6.3.2.3). Catalysed by glutathione synthase: T265_01797.

## Further reactions
- L-Glutamate => L-Glutamyl-tRNA(Glu). tRNA(Glu) + L-Glutamate + ATP <=> L-Glutamyl-tRNA(Glu) + Diphosphate + AMP (R05578, EC 6.1.1.17). Catalysed by glutamyl-tRNA synthetase: T265_07520; bifunctional glutamyl/prolyl-tRNA synthetase: T265_02630.
- Malonyl-[acp] methyl ester => 3-Ketoglutaryl-[acp] methyl ester. Malonyl-[acp] methyl ester + Malonyl-[acyl-carrier protein] <=> 3-Ketoglutaryl-[acp] methyl ester + CO2 + Acyl-carrier protein (R10115, EC 2.3.1.179). Catalysed by 3-oxoacyl-[acyl-carrier-protein] synthase II: T265_14732.
- Glutaryl-[acp] methyl ester => 3-Ketopimeloyl-[acp] methyl ester. Glutaryl-[acp] methyl ester + Malonyl-[acyl-carrier protein] <=> 3-Ketopimeloyl-[acp] methyl ester + CO2 + Acyl-carrier protein (R10119, EC 2.3.1.179). Catalysed by 3-oxoacyl-[acyl-carrier-protein] synthase II: T265_14732.
- Riboflavin => FMN. ATP + Riboflavin <=> ADP + FMN (R00549, EC 2.7.1.26). Catalysed by riboflavin kinase: T265_03407.
- FMN => FAD. ATP + FMN <=> Diphosphate + FAD (R00161, EC 2.7.7.2). Catalysed by FAD synthetase: T265_15126.
- 2-Methoxy-6-all-trans-polyprenyl-1,4-benzoquinol => 5-Methoxy-2-methyl-3-(all-trans-polyprenyl)benzene-1,4-diol. S-Adenosyl-L-methionine + 2-Methoxy-6-all-trans-polyprenyl-1,4-benzoquinol <=> S-Adenosyl-L-homocysteine + 5-Methoxy-2-methyl-3-(all-trans-polyprenyl)benzene-1,4-diol (R09737, EC 2.1.1.201). Catalysed by 2-methoxy-6-polyprenyl-1,4-benzoquinol methylase: T265_00348.
- 5-Methoxy-2-methyl-3-(all-trans-polyprenyl)benzene-1,4-diol => 3-Demethylubiquinol. 5-Methoxy-2-methyl-3-(all-trans-polyprenyl)benzene-1,4-diol + Reduced acceptor + Oxygen <=> 3-Demethylubiquinol + Acceptor + H2O (R12067, EC 1.14.99.60). Catalysed by 3-demethoxyubiquinol 3-hydroxylase: T265_15259.
- Cob(II)yrinate a,c diamide => Adenosyl cobyrinate a,c diamide. 2 ATP + 2 Cob(II)yrinate a,c diamide + [Reduced NADPH---hemoprotein reductase] <=> 2 Triphosphate + 2 Adenosyl cobyrinate a,c diamide + [Oxidized NADPH---hemoprotein reductase] (R12184, EC 2.5.1.17). Catalysed by cob(I)alamin adenosyltransferase: T265_14548.
- 3,4-Dihydroxy-5-polyprenylbenzoate => 3-Methoxy-4-hydroxy-5-polyprenylbenzoate. 3,4-Dihydroxy-5-polyprenylbenzoate + S-Adenosyl-L-methionine <=> 3-Methoxy-4-hydroxy-5-polyprenylbenzoate + S-Adenosyl-L-homocysteine (R08771, EC 2.1.1.114). Catalysed by polyprenyldihydroxybenzoate methyltransferase / 3-demethylubiquinol 3-O-methyltransferase: T265_10717.
- 2-Polyprenyl-3-methyl-5-hydroxy-6-methoxy-1,4-benzoquinone => Ubiquinone. 2-Polyprenyl-3-methyl-5-hydroxy-6-methoxy-1,4-benzoquinone + S-Adenosyl-L-methionine <=> Ubiquinone + S-Adenosyl-L-homocysteine (R08781, EC 2.1.1.64). Catalysed by polyprenyldihydroxybenzoate methyltransferase / 3-demethylubiquinol 3-O-methyltransferase: T265_10717.
- D-Fructose 6-phosphate => D-Mannose 6-phosphate. D-Mannose 6-phosphate <=> D-Fructose 6-phosphate (R00772, EC 5.3.1.8). Catalysed by mannose-6-phosphate isomerase: T265_05690.
- D-Mannose 1-phosphate => GDP-mannose. GTP + D-Mannose 1-phosphate <=> Diphosphate + GDP-mannose (R00885, EC 2.7.7.13). Catalysed by mannose-1-phosphate guanylyltransferase: T265_02020, T265_03513, T265_06125.
- Dihydropteroate => Dihydrofolate. ATP + Dihydropteroate + L-Glutamate <=> ADP + Orthophosphate + Dihydrofolate (R02237, EC 6.3.2.17). Catalysed by folylpolyglutamate synthase: T265_00411.
- Dihydrofolate <=> Tetrahydrofolate. Tetrahydrofolate + NAD+ <=> Dihydrofolate + NADH + H+ (R00936, EC 1.5.1.3). Catalysed by dihydrofolate reductase: T265_02929.
- Dihydrofolate <=> Tetrahydrofolate. Tetrahydrofolate + NADP+ <=> Dihydrofolate + NADPH + H+ (R00939, EC 1.5.1.3). Catalysed by dihydrofolate reductase: T265_02929.
- D-Glucose 1-phosphate => UDP-glucose. UTP + D-Glucose 1-phosphate <=> Diphosphate + UDP-glucose (R00289, EC 2.7.7.9). Catalysed by UTP--glucose-1-phosphate uridylyltransferase: T265_03640, T265_09173.
- UDP-glucose => UDP-glucuronate. UDP-glucose + H2O + 2 NAD+ <=> UDP-glucuronate + 2 NADH + 2 H+ (R00286, EC 1.1.1.22). Catalysed by UDPglucose 6-dehydrogenase: T265_07614.
- D-Glucuronate => L-Gulonate. L-Gulonate + NADP+ <=> D-Glucuronate + NADPH + H+ (R01481, EC 1.1.1.2). Catalysed by alcohol dehydrogenase (NADP+): T265_12895.
- 2-Oxo-3-hydroxy-4-phosphobutanoate <=> O-Phospho-4-hydroxy-L-threonine. O-Phospho-4-hydroxy-L-threonine + 2-Oxoglutarate <=> 2-Oxo-3-hydroxy-4-phosphobutanoate + L-Glutamate (R05085, EC 2.6.1.52). Catalysed by phosphoserine aminotransferase: T265_13616.
- Pyridoxine phosphate => Pyridoxal phosphate. Pyridoxine phosphate + Oxygen <=> Hydrogen peroxide + Pyridoxal phosphate (R00278, EC 1.4.3.5). Catalysed by pyridoxamine 5'-phosphate oxidase: T265_13265.
- Pantetheine 4'-phosphate => Dephospho-CoA. ATP + Pantetheine 4'-phosphate <=> Diphosphate + Dephospho-CoA (R03035, EC 2.7.7.3). Catalysed by phosphopantetheine adenylyltransferase / dephospho-CoA kinase: T265_02191.
- Thiamine => Thiamin diphosphate. ATP + Thiamine <=> AMP + Thiamin diphosphate (R00619, EC 2.7.6.2). Catalysed by thiamine pyrophosphokinase: T265_01198.
- (S)-Dihydroorotate => Orotate. (S)-Dihydroorotate + Quinone <=> Orotate + Hydroquinone (R01868, EC 1.3.5.2). Catalysed by dihydroorotate dehydrogenase: T265_12819.
- L-Valine <=> 3-Methyl-2-oxobutanoic acid. L-Valine + 2-Oxoglutarate <=> 3-Methyl-2-oxobutanoic acid + L-Glutamate (R01214, EC 2.6.1.42). Catalysed by branched-chain amino acid aminotransferase: T265_04873.
- D-4'-Phosphopantothenate => (R)-4'-Phosphopantothenoyl-L-cysteine. ATP + D-4'-Phosphopantothenate + L-Cysteine <=> AMP + Diphosphate + (R)-4'-Phosphopantothenoyl-L-cysteine (R04230, EC 6.3.2.51). Catalysed by phosphopantothenate---cysteine ligase (ATP): T265_00160, T265_00164.
- Dephospho-CoA => CoA. ATP + Dephospho-CoA <=> ADP + CoA (R00130, EC 2.7.1.24). Catalysed by phosphopantetheine adenylyltransferase / dephospho-CoA kinase: T265_02191.
- (8S)-3',8-Cyclo-7,8-dihydroguanosine 5'-triphosphate => Precursor Z. (8S)-3',8-Cyclo-7,8-dihydroguanosine 5'-triphosphate + H2O <=> Precursor Z + Diphosphate (R11372, EC 4.6.1.17). Catalysed by cyclic pyranopterin monophosphate synthase: T265_11979.
- Precursor Z => Molybdopterin. Precursor Z + 2 Thiocarboxy-[sulfur-carrier protein] <=> Molybdopterin + 2 Sulfur-carrier protein (R09395, EC 2.8.1.12). Catalysed by molybdopterin synthase catalytic subunit: T265_12921.
- 3-Aminopropanal => beta-Alanine. 3-Aminopropanal + NAD+ + H2O <=> beta-Alanine + NADH + H+ (R00904, EC 1.2.1.3). Catalysed by aldehyde dehydrogenase (NAD+): T265_11661, T265_13487, T265_14294.
- Tetrahydrofolate => 5,10-Methylenetetrahydrofolate. 5,10-Methylenetetrahydrofolate + Glycine + H2O <=> Tetrahydrofolate + L-Serine (R00945, EC 2.1.2.1). Catalysed by glycine hydroxymethyltransferase: T265_13383, T265_13385, T265_13768.
- [Lipoyl-carrier protein E2]-N6-octanoyl-L-lysine => Enzyme N6-(dihydrolipoyl)lysine. [Lipoyl-carrier protein E2]-N6-octanoyl-L-lysine + [Fe-S] cluster scaffold protein carrying a [4Fe-4S]2+ cluster + 2 S-Adenosyl-L-methionine + 2 Reduced [2Fe-2S] ferredoxin + 8 H+ <=> Enzyme N6-(dihydrolipoyl)lysine + [Fe-S] cluster scaffold protein + 2 Hydrogen sulfide + 4 Fe2+ + 2 L-Methionine + 2 5'-Deoxyadenosine + 2 Oxidized [2Fe-2S] ferredoxin (R12423, EC 2.8.1.8). Catalysed by lipoyl synthase: T265_00618.
- Heme => Heme O. Heme + H2O + trans,trans-Farnesyl diphosphate <=> Heme O + Diphosphate (R07411, EC 2.5.1.141). Catalysed by heme o synthase: T265_10288.
- Heme O => Heme A. Heme O + H2O + 2 Acceptor <=> Heme A + 2 Reduced acceptor (R07412, EC 1.17.99.9). Catalysed by heme a synthase: T265_09076.
- GTP => 7,8-Dihydroneopterin 3'-triphosphate. GTP + H2O <=> 7,8-Dihydroneopterin 3'-triphosphate + Formate (R00424, EC 3.5.4.16). Catalysed by GTP cyclohydrolase IA: T265_02493, T265_02495.
- 7,8-Dihydroneopterin 3'-triphosphate => 6-Pyruvoyltetrahydropterin. 7,8-Dihydroneopterin 3'-triphosphate <=> 6-Pyruvoyltetrahydropterin + Triphosphate (R04286, EC 4.2.3.12). Catalysed by 6-pyruvoyltetrahydropterin/6-carboxytetrahydropterin synthase: T265_12761.
- NAD+ => NADP+. ATP + NAD+ <=> ADP + NADP+ (R00104, EC 2.7.1.23). Catalysed by NAD+ kinase: T265_06650.
- Dihydrofolate <=> Folate. Dihydrofolate + NAD+ <=> Folate + NADH + H+ (R02235, EC 1.5.1.3). Catalysed by dihydrofolate reductase: T265_02929.
- Folate => Tetrahydrofolate. Tetrahydrofolate + 2 NAD+ <=> Folate + 2 NADH + 2 H+ (R00937, EC 1.5.1.3). Catalysed by dihydrofolate reductase: T265_02929.
- Tetrahydrofolate <=> THF-L-glutamate. ATP + Tetrahydrofolate + L-Glutamate <=> ADP + Orthophosphate + THF-L-glutamate (R00942, EC 6.3.2.17). Catalysed by folylpolyglutamate synthase: T265_00411.
- Folate => Tetrahydrofolate. Tetrahydrofolate + 2 NADP+ <=> Folate + 2 NADPH + 2 H+ (R00940, EC 1.5.1.3). Catalysed by dihydrofolate reductase: T265_02929.
- Dihydrofolate <=> Folate. Dihydrofolate + NADP+ <=> Folate + NADPH + H+ (R02236, EC 1.5.1.3). Catalysed by dihydrofolate reductase: T265_02929.
- Enzyme N6-(dihydrolipoyl)lysine <=> Enzyme N6-(lipoyl)lysine. Enzyme N6-(dihydrolipoyl)lysine + NAD+ <=> Enzyme N6-(lipoyl)lysine + NADH + H+ (R07618, EC 1.8.1.4). Catalysed by dihydrolipoyl dehydrogenase: T265_09297.
- Pyridoxal <=> Pyridoxal phosphate. ATP + Pyridoxal <=> ADP + Pyridoxal phosphate (R00174, EC 2.7.1.35). Catalysed by pyridoxine kinase: T265_10628.
- L-Methionine => S-Adenosyl-L-methionine. Orthophosphate + Diphosphate + S-Adenosyl-L-methionine <=> ATP + L-Methionine + H2O (R00177, EC 2.5.1.6). Catalysed by S-adenosylmethionine synthetase: T265_07522.
- Nicotinate => Nicotinate D-ribonucleotide. Nicotinate D-ribonucleotide + Diphosphate + ADP + Orthophosphate <=> Nicotinate + 5-Phospho-alpha-D-ribose 1-diphosphate + ATP + H2O + H+ (R01724, EC 6.3.4.21). Catalysed by nicotinate phosphoribosyltransferase: T265_03239.
- Cob(I)alamin => Cobamide coenzyme. ATP + Cob(I)alamin <=> Triphosphate + Cobamide coenzyme (R01492, EC 2.5.1.17). Catalysed by cob(I)alamin adenosyltransferase: T265_14548.
- Pyridoxine <=> Pyridoxine phosphate. ATP + Pyridoxine <=> ADP + Pyridoxine phosphate (R01909, EC 2.7.1.35). Catalysed by pyridoxine kinase: T265_10628.
- Retinol <=> Retinal. Retinol + NAD+ <=> Retinal + NADH + H+ (R02124, EC 1.1.1.105). Catalysed by all-trans-retinol dehydrogenase (NAD+): T265_01173.
- L-Cysteine => [Enzyme]-S-sulfanylcysteine. [Enzyme]-cysteine + L-Cysteine <=> [Enzyme]-S-sulfanylcysteine + L-Alanine (R07460, EC 2.8.1.7). Catalysed by cysteine desulfurase: T265_09067.
- Retinol <=> Retinal. Retinol + NADP+ <=> Retinal + NADPH + H+ (R08379, EC 1.1.1.300). Catalysed by retinol dehydrogenase 12: T265_03704, T265_03838, T265_07291, T265_11059, T265_11060, T265_15439.
- 7,8-Dihydrobiopterin => Tetrahydrobiopterin. Tetrahydrobiopterin + NADP+ <=> 7,8-Dihydrobiopterin + NADPH + H+ (R11765, EC 1.5.1.3). Catalysed by dihydrofolate reductase: T265_02929.
- THF-polyglutamate <=> THF-polyglutamate. ATP + THF-polyglutamate(n) + L-Glutamate <=> ADP + Orthophosphate + THF-polyglutamate(n+1) (R04241, EC 6.3.2.17). Catalysed by folylpolyglutamate synthase: T265_00411.

## Modules complete in this genome
- Adenine ribonucleotide biosynthesis, IMP => ADP,ATP (M00049)
- Pyrimidine ribonucleotide biosynthesis, UMP => UDP/UTP,CDP/CTP (M00052)
- Heme biosynthesis, animals and fungi, glycine => heme (M00868)
- Lipoic acid biosynthesis, eukaryotes, octanoyl-ACP => dihydrolipoyl-H (M00882)
